EMBL GEMs Pseudobutyrivibrio ruminis HUN009: Glycolysis / Gluconeogenesis
Organism: Pseudobutyrivibrio ruminis HUN009
20 reactions and 30 genes.
The model file names no subsystems; reactions are grouped by the subsystem or pathway that their identifiers have in BiGG, VMH, KEGG or MetaCyc, so a group may be only a fragment of its pathway.

1. Alcohol dehydrogenase (ethanol, NADP), EC 1.1.1.1, 1.1.1.184, 1.1.1.2
   Ethanol + NADP+ ⇌ Acetaldehyde + H+ + NADPH  (cytosol)

2. Enolase, EC 4.2.1.11
   D-Glycerate 2-phosphate ⇌ H2O + Phosphoenolpyruvate  (cytosol)
   Genes: WP_033154284.1

3. Pyruvate kinase, EC 2.7.1.40
   ADP + H+ + Phosphoenolpyruvate → ATP + Pyruvate  (cytosol)
   Genes: WP_033151523.1

4. L-lactate dehydrogenase, EC 1.1.1.27
   L-Lactate + NAD+ ⇌ H+ + NADH + Pyruvate  (cytosol)
   Genes: WP_033151762.1

5. Glucose 6 phosphate isomerase, EC 5.3.1.9
   Beta D glucose 6 phosphate ⇌ D-Fructose 6-phosphate  (cytosol)
   Genes: WP_033152813.1

6. Phosphofructokinase, EC 2.7.1.11
   ATP + D-Fructose 6-phosphate → ADP + D-Fructose 1,6-bisphosphate + H+  (cytosol)
   Genes: WP_033151580.1 or WP_033151737.1 or WP_033152656.1 or WP_033154388.1

7. Fructose-bisphosphate aldolase, EC 4.1.2.13
   D-Fructose 1,6-bisphosphate ⇌ Dihydroxyacetone phosphate + Glyceraldehyde 3-phosphate  (cytosol)
   Genes: WP_033153129.1

8. Triose-phosphate isomerase, EC 5.3.1.1
   Dihydroxyacetone phosphate ⇌ Glyceraldehyde 3-phosphate  (cytosol)
   Genes: WP_028242618.1

9. Glyceraldehyde-3-phosphate dehydrogenase, EC 1.2.1.59
   Glyceraldehyde 3-phosphate + NAD+ + Phosphate ⇌ 3-Phospho-D-glyceroyl phosphate + H+ + NADH  (cytosol)
   Genes: WP_033153891.1

10. Phosphoglycerate kinase, EC 2.7.2.3
   3-Phospho-D-glycerate + ATP ⇌ 3-Phospho-D-glyceroyl phosphate + ADP  (cytosol)
   Genes: WP_033153892.1

11. Fructose-bisphosphatase, EC 3.1.3.11
   D-Fructose 1,6-bisphosphate + H2O → D-Fructose 6-phosphate + Phosphate  (cytosol)
   Genes: WP_033151743.1

12. Glucose-6-phosphate isomerase, EC 5.3.1.9
   D-Glucose 6-phosphate ⇌ D-Fructose 6-phosphate  (cytosol)
   Genes: WP_033152813.1

13. Phosphoglycerate mutase, EC 5.4.2.12
   D-Glycerate 2-phosphate ⇌ 3-Phospho-D-glycerate  (cytosol)
   Genes: WP_033152468.1 or WP_033153887.1 or WP_033153894.1 or WP_081828502.1

14. Glucose-6-phosphate phosphatase, EC 3.1.3.9
   D-Glucose 6-phosphate + H2O → D-Glucose + Phosphate  (cytosol)
   Genes: WP_033152957.1

15. Hexokinase (D-glucose:ATP), EC 2.7.1.2
   ATP + D-Glucose → ADP + D-Glucose 6-phosphate + H+  (cytosol)
   Genes: WP_033151671.1 or WP_033152400.1 or WP_052169795.1

16. 1,4-alpha-glucan branching enzyme (glycogen -> bglycogen), EC 2.4.1.18
   Glycogen → Branching glycogen  (cytosol)
   Genes: WP_033152583.1

17. Glycogen phosphorylase, EC 2.4.1.1
   Branching glycogen + Phosphate → D-Glucose 1-phosphate  (cytosol)
   Genes: WP_033151902.1 or WP_033153459.1

18. Glucose-1-phosphate adenylyltransferase, EC 2.7.7.27
   ATP + D-Glucose 1-phosphate + H+ → ADPglucose + Diphosphate  (cytosol)
   Genes: WP_033152296.1 or WP_033153523.1 or WP_033154651.1

19. Glycogen synthase (ADPGlc), EC 2.4.1.21
   ADPglucose → ADP + Glycogen + H+  (cytosol)
   Genes: WP_033152091.1 or WP_033154068.1

20. Glycogen phosphorylase
   Glycogen + Phosphate → D-Glucose 1-phosphate  (cytosol)
   Genes: WP_033151902.1 or WP_033152583.1 or WP_033153459.1 or WP_033153840.1